Purine catabolism in Bacillus cereus HuB2 9
Subsystem of AGORA2 Bacillus cereus HuB2 9, a genome-scale metabolic model of Bacillus cereus HuB2 9, version 2.01. It holds 16 reactions and 36 genes.

- 5-amino-1-(5-phospho-D-ribosyl)imidazole-4-carboxylate + H+ -> 5-amino-1-(5-phospho-D-ribosyl)imidazole + CO2 in the cytosol. 5aizc decarboxylase (EC 4.1.1.21), encoded by (IGI_RS25365 and IGI_RS25370) or IGI_RS25365 or IGI_RS25370.
- 5-Hydroxyisourate + H2O <-> 5-Hydroxy-2-oxo-4-ureido-2,5-dihydro-1H-imidazole-5-carboxylate + H+ in the cytosol. 5-Hydroxyisourate amidohydrolase, encoded by WP_000139941.1 or WP_001108362.1 or IGI_RS08235.
- Adenosine + H2O -> Adenine + D-ribose in the cytosol. adenosine hydrolase (EC 3.2.2.8), encoded by IGI_RS02185 or IGI_RS26780 or IGI_RS13065 or WP_001223668.1 or IGI_RS15525 or WP_000516677.1 or IGI_RS27480 or WP_001125061.1 or IGI_RS14060 or IGI_RS10055.
- 2-deoxyadenosine + phosphate <-> 2-Deoxy-D-ribose 1-phosphate + Adenine in the cytosol. Purine-Nucleoside Phosphorylase (Deoxyadenosine) (EC 2.4.2.1), encoded by (IGI_RS19940 or IGI_RS02995 or IGI_RS07205) or (WP_001078444.1 or WP_000110704.1).
- Deoxyguanosine + phosphate <-> 2-Deoxy-D-ribose 1-phosphate + Guanine in the cytosol. Purine-Nucleoside Phosphorylase (Deoxyguanosine) (EC 2.4.2.1, 2.4.2.4), encoded by (IGI_RS19940 or IGI_RS02995 or IGI_RS07205) or (WP_000110704.1 or WP_001078444.1).
- Deoxyinosine + phosphate <-> 2-Deoxy-D-ribose 1-phosphate + Hypoxanthine in the cytosol. Purine-Nucleoside Phosphorylase (Deoxyinosine) (EC 2.4.2.1, 2.4.2.4), encoded by (IGI_RS07205 or IGI_RS02995 or IGI_RS19940) or (WP_000110704.1 or WP_001078444.1).
- Inosine + phosphate <-> Hypoxanthine + alpha-D-Ribose 1-phosphate in the cytosol. Purine-Nucleoside Phosphorylase (Inosine) (EC 2.4.2.1, 2.4.2.15), encoded by (IGI_RS07205 or IGI_RS02995 or IGI_RS19940) or (WP_000110704.1 or WP_001078444.1) or WP_001092204.1.
- Nebularine + phosphate <-> Purine + alpha-D-Ribose 1-phosphate in the cytosol. Purine nucleoside:orthophosphate ribosyltransferase, encoded by WP_001078444.1 or WP_000110704.1.
- Guanosine + phosphate <-> Guanine + alpha-D-Ribose 1-phosphate in the cytosol. Purine-Nucleoside Phosphorylase (Guanosine) (EC 2.4.2.1, 2.4.2.15), encoded by (IGI_RS07205 or IGI_RS02995 or IGI_RS19940) or (WP_000110704.1 or WP_001078444.1) or WP_001092204.1.
- phosphate + Urate-3-ribonucleoside <-> alpha-D-Ribose 1-phosphate + Urate in the cytosol. Urate-3-ribonucleoside:orthophosphate D-ribosyltransferase, encoded by WP_001243092.1 or WP_002093789.1 or IGI_RS07210 or IGI_RS18215.
- allantoate + H2O <-> (-)-Ureidoglycolate + Urea in the cytosol. Allantoate amidinohydrolase (EC 3.5.3.4), encoded by WP_000399847.1.
- H2O + Ureidoglycine <-> Ammonium + (-)-Ureidoglycolate in the cytosol. Ureidoglycine aminohydrolase (EC 3.5.3.26), encoded by WP_001169635.1 or WP_001244197.1 or WP_000758193.1.
- H2O + IMP -> Inosine + phosphate in the cytosol. 5-Nucleotidase (IMP) (EC 3.1.3.5, 3.1.3.99), encoded by IGI_RS07135 or IGI_RS11960.
- 5-Ureido-4-imidazole carboxylate + H2O + 2 H+ <-> 4-Amino-5-imidazolecarboxylic acid + CO2 + Ammonium in the cytosol. 5-Ureido-4-imidazole carboxylate hydrolase, encoded by WP_000758193.1 or WP_001244197.1 or WP_001169635.1.
- 5-Phospho-alpha-D-ribose 1-diphosphate + Xanthine -> Diphosphate + Xanthosine 5-phosphate in the cytosol. xanthine phosphoribosyltransferase (EC 2.4.2.22, 2.4.2.8), encoded by (IGI_RS03585 or IGI_RS00075) or (WP_000866492.1 or IGI_RS19425).
- H2O + O2 + Xanthine -> Hydrogen peroxide + Urate in the cytosol. Xanthine:Oxygen Oxidoreductase (EC 1.17.3.2), encoded by WP_000941742.1.

Genes: IGI_RS25365, IGI_RS25370, WP_000139941.1, WP_001108362.1, IGI_RS08235, IGI_RS02185, IGI_RS26780, IGI_RS13065, WP_001223668.1, IGI_RS15525, WP_000516677.1, IGI_RS27480, WP_001125061.1, IGI_RS14060, IGI_RS10055, WP_000399847.1, IGI_RS07135, IGI_RS11960, WP_001078444.1, WP_000110704.1, IGI_RS19940, IGI_RS02995, IGI_RS07205, WP_001092204.1, WP_000758193.1, WP_001244197.1, WP_001169635.1, WP_001243092.1, WP_002093789.1, IGI_RS07210, IGI_RS18215, IGI_RS03585, IGI_RS00075, WP_000866492.1, IGI_RS19425, WP_000941742.1